Pathway: Biosynthesis of secondary metabolites - Microlunatus elymi (part 2 of 2)
KEGG pathway mik01110
Organism: Microlunatus elymi (Prokaryotes > Bacteria > Actinomycetota > Microlunatus)
The steps and any description are KEGG's general ones. This genome's genes are matched to them by orthology.
Only part of this genome's gene assignments is listed here.

## Further reactions
L-Arogenate <=> L-Phenylalanine. L-Arogenate <=> L-Phenylalanine + H2O + CO2 (R00691, EC 4.2.1.51). Catalysed by prephenate dehydratase: pheA.
Ultra-long-chain mono-unsaturated trans-2-enoyl-[acyl-carrier protein] <=> Ultra-long-chain mono-unsaturated acyl-[acyl-carrier protein]. Ultra-long-chain mono-unsaturated acyl-[acyl-carrier protein] + NAD+ <=> Ultra-long-chain mono-unsaturated trans-2-enoyl-[acyl-carrier protein] + NADH + H+ (R13269, EC 1.3.1.118). Catalysed by meromycolic acid enoyl-[acyl-carrier protein] reductase: fabI (FOE78_17410).
Ultra-long-chain di-unsaturated trans-2-enoyl-[acyl-carrier protein] <=> Ultra-long-chain di-unsaturated acyl-[acyl-carrier protein]. Ultra-long-chain di-unsaturated acyl-[acyl-carrier protein] + NAD+ <=> Ultra-long-chain di-unsaturated trans-2-enoyl-[acyl-carrier protein] + NADH + H+ (R13273, EC 1.3.1.118). Catalysed by meromycolic acid enoyl-[acyl-carrier protein] reductase: fabI.
Acetaldehyde <=> Acetate. Acetaldehyde + NAD+ + H2O <=> Acetate + NADH + H+ (R00710, EC 1.2.1.3). Catalysed by aldehyde dehydrogenase (NAD+): FOE78_06850.
Propanoyl-CoA + Acetyl-CoA <=> 2-Methylacetoacetyl-CoA. Propanoyl-CoA + Acetyl-CoA <=> CoA + 2-Methylacetoacetyl-CoA (R00927, EC 2.3.1.16). Catalysed by acetyl-CoA acyltransferase: FOE78_02385, FOE78_12590.
cis-beta-D-Glucosyl-2-hydroxycinnamate <=> cis-2-Hydroxycinnamate. cis-beta-D-Glucosyl-2-hydroxycinnamate + H2O <=> cis-2-Hydroxycinnamate + D-Glucose (R04998, EC 3.2.1.21). Catalysed by beta-glucosidase: FOE78_00970, FOE78_20545.
Malonyl-CoA <=> Dodecanoyl-[acyl-carrier protein]. Malonyl-CoA + Acetyl-CoA <=> Dodecanoyl-[acyl-carrier protein] (R11671). Catalysed by 3-oxoacyl-[acyl-carrier protein] reductase: FOE78_17465.
Pyruvate <=> Phosphoenolpyruvate. ATP + Pyruvate <=> ADP + Phosphoenolpyruvate (R00200, EC 2.7.1.40). Catalysed by pyruvate kinase: pyk (FOE78_18145).
Pyruvate <=> Acetyl-CoA. Pyruvate + CoA + NAD+ <=> Acetyl-CoA + CO2 + NADH + H+ (R00209, EC 1.2.1.104). Catalysed by pyruvate dehydrogenase E1 component: aceE (FOE78_17280); dihydrolipoyl dehydrogenase: lpdA; pyruvate dehydrogenase E2 component (dihydrolipoyllysine-residue acetyltransferase): sucB (FOE78_18785).
Pyruvate <=> Acetyl-CoA. 2 Reduced ferredoxin + Acetyl-CoA + CO2 + 2 H+ <=> 2 Oxidized ferredoxin + Pyruvate + CoA (R01196, EC 1.2.7.11). Catalysed by 2-oxoglutarate/2-oxoacid ferredoxin oxidoreductase subunit alpha: FOE78_04215; 2-oxoglutarate/2-oxoacid ferredoxin oxidoreductase subunit beta: FOE78_04210.
Sinapyl alcohol <=> Syringyl lignin (R03919, EC 1.11.1.21). Catalysed by catalase-peroxidase: katG (FOE78_17060).
Coniferyl alcohol <=> Guaiacyl lignin (R02596, EC 1.11.1.21). Catalysed by catalase-peroxidase: katG.
4-Coumaryl alcohol <=> p-Hydroxyphenyl lignin (R04007, EC 1.11.1.21). Catalysed by catalase-peroxidase: katG.
Isopentenyl diphosphate + Geranyl diphosphate <=> 2-cis,6-trans-Farnesyl diphosphate. Geranyl diphosphate + Isopentenyl diphosphate <=> 2-cis,6-trans-Farnesyl diphosphate + Diphosphate (R08528, EC 2.5.1.68). Catalysed by short-chain Z-isoprenyl diphosphate synthase: uppS (FOE78_15730), FOE78_20030.
Dimethylallyl diphosphate <=> tRNA containing 6-isopentenyladenosine. Dimethylallyl diphosphate + tRNA adenine <=> Diphosphate + tRNA containing 6-isopentenyladenosine (R01122, EC 2.5.1.75). Catalysed by tRNA dimethylallyltransferase: miaA (FOE78_15635).
Menaquinone <=> Menaquinol. Menaquinone + H+ + NADH <=> Menaquinol + NAD+ (R02964, EC 1.6.5.2). Catalysed by NAD(P)H dehydrogenase (quinone): wrbA (FOE78_02390), wrbA (FOE78_19160).
Phylloquinol <=> Phylloquinone. Phylloquinone + NADH + H+ <=> Phylloquinol + NAD+ (R03816, EC 1.6.5.2). Catalysed by NAD(P)H dehydrogenase (quinone): wrbA.
L-Valine <=> 3-Methyl-2-oxobutanoic acid. L-Valine + Pyruvate <=> 3-Methyl-2-oxobutanoic acid + L-Alanine (R01215, EC 2.6.1.66). Catalysed by alanine-synthesizing transaminase: FOE78_00975.
2-Oxoglutarate <=> Succinyl-CoA. 2 Reduced ferredoxin + Succinyl-CoA + CO2 + 2 H+ <=> 2 Oxidized ferredoxin + 2-Oxoglutarate + CoA (R01197, EC 1.2.7.11, 1.2.7.3). Catalysed by 2-oxoglutarate/2-oxoacid ferredoxin oxidoreductase subunit alpha: FOE78_04215; 2-oxoglutarate/2-oxoacid ferredoxin oxidoreductase subunit beta: FOE78_04210.
2-Oxoglutarate <=> Succinyl-CoA. 2-Oxoglutarate + CoA + NAD+ <=> Succinyl-CoA + CO2 + NADH + H+ (R08549, EC 1.2.1.105). Catalysed by dihydrolipoyl dehydrogenase: lpdA; multifunctional 2-oxoglutarate metabolism enzyme: FOE78_15115.
L-Glutamate <=> 2-Oxoglutarate. 2 L-Glutamate + NADP+ <=> L-Glutamine + 2-Oxoglutarate + NADPH + H+ (R00114, EC 1.4.1.13). Catalysed by glutamate synthase (NADPH) large chain: gltB (FOE78_14465); glutamate synthase (NADPH) small chain: FOE78_14460.
L-Glutamate <=> L-Glutamyl 5-phosphate. ATP + L-Glutamate <=> ADP + L-Glutamyl 5-phosphate (R00239, EC 2.7.2.11). Catalysed by glutamate 5-kinase: FOE78_08635.
L-Glutamate <=> N-Acetyl-L-glutamate. Acetyl-CoA + L-Glutamate <=> CoA + N-Acetyl-L-glutamate (R00259, EC 2.3.1.1). Catalysed by glutamate N-acetyltransferase / amino-acid N-acetyltransferase: argJ (FOE78_09245).
N-Acetyl-L-glutamate <=> N-Acetyl-L-glutamate 5-phosphate. ATP + N-Acetyl-L-glutamate <=> ADP + N-Acetyl-L-glutamate 5-phosphate (R02649, EC 2.7.2.8). Catalysed by acetylglutamate kinase: argB (FOE78_09250).
Uroporphyrinogen I <=> Coproporphyrinogen I. Uroporphyrinogen I <=> Coproporphyrinogen I + 4 CO2 (R04972, EC 4.1.1.37). Catalysed by uroporphyrinogen decarboxylase: hemE.
Coproporphyrinogen III <=> Coproporphyrin III. Coproporphyrinogen III + 3 Oxygen <=> Coproporphyrin III + 3 Hydrogen peroxide (R04178, EC 1.3.3.15). Catalysed by protoporphyrinogen/coproporphyrinogen III oxidase: hemG.
Protoporphyrin <=> Magnesium protoporphyrin. ATP + Protoporphyrin + Magnesium cation + H2O <=> ADP + Orthophosphate + Magnesium protoporphyrin + 2 H+ (R03877, EC 6.6.1.1). Catalysed by magnesium chelatase subunit I: FOE78_12100.
3-Phospho-D-glycerate <=> 3-Phosphonooxypyruvate. 3-Phospho-D-glycerate + NAD+ <=> 3-Phosphonooxypyruvate + NADH + H+ (R01513, EC 1.1.1.95). Catalysed by D-3-phosphoglycerate dehydrogenase / 2-oxoglutarate reductase: serA (FOE78_11760).
L-Serine <=> O-Phospho-L-serine. O-Phospho-L-serine + H2O <=> L-Serine + Orthophosphate (R00582, EC 3.1.3.3). Catalysed by phosphoserine phosphatase: serB (FOE78_11475).
O-Phospho-L-serine <=> 3-Phosphonooxypyruvate. O-Phospho-L-serine + 2-Oxoglutarate <=> 3-Phosphonooxypyruvate + L-Glutamate (R04173, EC 2.6.1.52). Catalysed by phosphoserine aminotransferase: FOE78_21065.
L-Cystathionine <=> L-Homocysteine. L-Cystathionine + H2O <=> L-Homocysteine + Ammonia + Pyruvate (R01286, EC 4.4.1.13). Catalysed by cysteine-S-conjugate beta-lyase: FOE78_23300.
L-Homocysteine <=> L-Methionine. 5-Methyltetrahydrofolate + L-Homocysteine <=> Tetrahydrofolate + L-Methionine (R00946, EC 2.1.1.13). Catalysed by 5-methyltetrahydrofolate--homocysteine methyltransferase: metH (FOE78_13375).
2-(2'-Methylthio)ethylmalic acid <=> 3-(2'-Methylthio)ethylmalic acid (R08620, EC 4.2.1.170). Catalysed by 3-isopropylmalate/(R)-2-methylmalate dehydratase large subunit: leuC.
L-Homocysteine <=> L-Methionine. 5-Methyltetrahydropteroyltri-L-glutamate + L-Homocysteine <=> Tetrahydropteroyltri-L-glutamate + L-Methionine (R04405, EC 2.1.1.14). Catalysed by 5-methyltetrahydropteroyltriglutamate--homocysteine methyltransferase: metE (FOE78_11230).
D-Glycerate <=> 2-Phospho-D-glycerate. D-Glycerate + ATP <=> 2-Phospho-D-glycerate + ADP (R08572, EC 2.7.1.165). Catalysed by glycerate 2-kinase: FOE78_12315.
2-Phospho-D-glycerate <=> 3-Phospho-D-glycerate (R01518, EC 5.4.2.11). Catalysed by 2,3-bisphosphoglycerate-dependent phosphoglycerate mutase: FOE78_21880.
Ammonia <=> Carbamoyl phosphate. ATP + Ammonia + HCO3- <=> ADP + Carbamoyl phosphate + H2O (R00150, EC 2.7.2.2). Catalysed by carbamate kinase: FOE78_19240.
Ammonia <=> L-Glutamine. L-Glutamine + H2O <=> L-Glutamate + Ammonia (R00256, EC 3.5.1.2, 6.3.5.5). Catalysed by carbamoyl-phosphate synthase large subunit: carB; carbamoyl-phosphate synthase small subunit: carA; phosphoribosylformylglycinamidine synthase subunit PurQ / glutaminase: purQ (FOE78_23140).
ATP + Glycerol <=> ADP + sn-Glycerol 3-phosphate (R00847, EC 2.7.1.30). Catalysed by glycerol kinase: glpK (FOE78_11995).
Links sn-Glycerol 3-phosphate and Glycerol. sn-Glycerol 3-phosphate + H2O <=> Glycerol + Orthophosphate (R00841, EC 3.1.3.21). Catalysed by glycerol-1-phosphatase: FOE78_16490.
Links D-Glyceraldehyde and D-Glycerate. D-Glyceraldehyde + NAD+ + H2O <=> D-Glycerate + NADH + H+ (R01752, EC 1.2.1.3). Catalysed by aldehyde dehydrogenase (NAD+): FOE78_06850.
Links Triacylglycerol and 1,2-Diacyl-sn-glycerol. Triacylglycerol + CoA <=> 1,2-Diacyl-sn-glycerol + Acyl-CoA (R02251, EC 2.3.1.20). Catalysed by wax synthase / diacylglycerol O-acyltransferase: FOE78_11290.
D-Ribulose 5-phosphate <=> D-Xylulose 5-phosphate (R01529, EC 5.1.3.1). Catalysed by ribulose-phosphate 3-epimerase: rpe (FOE78_13360).
D-Fructose 1,6-bisphosphate <=> Glycerone phosphate + D-Glyceraldehyde 3-phosphate (R01068, EC 4.1.2.13). Catalysed by fructose-bisphosphate aldolase, class II: FOE78_20985, fbaA (FOE78_23255).
D-Glyceraldehyde 3-phosphate <=> 3-Phospho-D-glyceroyl phosphate. D-Glyceraldehyde 3-phosphate + Orthophosphate + NAD+ <=> 3-Phospho-D-glyceroyl phosphate + NADH + H+ (R01061, EC 1.2.1.12). Catalysed by glyceraldehyde 3-phosphate dehydrogenase (phosphorylating): gap (FOE78_17855).
D-Glyceraldehyde 3-phosphate + D-Fructose 6-phosphate <=> D-Erythrose 4-phosphate + D-Xylulose 5-phosphate. D-Fructose 6-phosphate + D-Glyceraldehyde 3-phosphate <=> D-Erythrose 4-phosphate + D-Xylulose 5-phosphate (R01067, EC 2.2.1.1). Catalysed by transketolase: FOE78_17755.
D-Glyceraldehyde 3-phosphate + Sedoheptulose 7-phosphate <=> D-Xylulose 5-phosphate + D-Ribose 5-phosphate. Sedoheptulose 7-phosphate + D-Glyceraldehyde 3-phosphate <=> D-Ribose 5-phosphate + D-Xylulose 5-phosphate (R01641, EC 2.2.1.1). Catalysed by transketolase: FOE78_17755.
D-Ribose 5-phosphate <=> 5-Phospho-alpha-D-ribose 1-diphosphate. ATP + D-Ribose 5-phosphate <=> AMP + 5-Phospho-alpha-D-ribose 1-diphosphate (R01049, EC 2.7.6.1). Catalysed by ribose-phosphate pyrophosphokinase: FOE78_21840.
D-Ribose 5-phosphate <=> D-Ribulose 5-phosphate (R01056, EC 5.3.1.6). Catalysed by ribose 5-phosphate isomerase B: FOE78_08175, FOE78_12730.
D-Glyceraldehyde 3-phosphate + Sedoheptulose 7-phosphate <=> D-Erythrose 4-phosphate + D-Fructose 6-phosphate. Sedoheptulose 7-phosphate + D-Glyceraldehyde 3-phosphate <=> D-Erythrose 4-phosphate + D-Fructose 6-phosphate (R08575, EC 2.2.1.2). Catalysed by transaldolase: tal (FOE78_17760).
L-2-Aminoadipate <=> 2-Oxoadipate. L-2-Aminoadipate + 2-Oxoglutarate <=> 2-Oxoadipate + L-Glutamate (R01939, EC 2.6.1.39). Catalysed by 2-aminoadipate transaminase: FOE78_15795.
2-Oxoadipate <=> Glutaryl-CoA. 2-Oxoadipate + CoA + NAD+ <=> Glutaryl-CoA + CO2 + NADH + H+ (R01933, EC 1.2.1.-). Catalysed by dihydrolipoyl dehydrogenase: lpdA.
Indole <=> L-Tryptophan. L-Serine + Indole <=> L-Tryptophan + H2O (R00674, EC 4.2.1.20). Catalysed by tryptophan synthase beta chain: trpB.
L-Arginine <=> Urea + L-Ornithine. L-Arginine + H2O <=> L-Ornithine + Urea (R00551, EC 3.5.3.1). Catalysed by arginase: FOE78_08080.
alpha-D-Glucose 6-phosphate <=> beta-D-Glucose 6-phosphate (R02739, EC 5.3.1.9). Catalysed by glucose-6-phosphate isomerase: FOE78_00425.
D-Glucono-1,5-lactone 6-phosphate <=> 6-Phospho-D-gluconate. D-Glucono-1,5-lactone 6-phosphate + H2O <=> 6-Phospho-D-gluconate (R02035, EC 3.1.1.31). Catalysed by 6-phosphogluconolactonase: pgl (FOE78_17775).
6-Phospho-D-gluconate <=> D-Ribulose 5-phosphate. 6-Phospho-D-gluconate + NADP+ <=> D-Ribulose 5-phosphate + CO2 + NADPH + H+ (R01528, EC 1.1.1.44). Catalysed by 6-phosphogluconate dehydrogenase: gnd (FOE78_01480), gndA (FOE78_22865).
6-Phospho-D-gluconate <=> D-Ribulose 5-phosphate. 6-Phospho-D-gluconate + NAD+ <=> D-Ribulose 5-phosphate + CO2 + NADH + H+ (R10221, EC 1.1.1.343). Catalysed by 6-phosphogluconate dehydrogenase: gnd, gndA.
alpha-D-Glucose 6-phosphate <=> beta-D-Fructose 6-phosphate (R02740, EC 5.3.1.9). Catalysed by glucose-6-phosphate isomerase: FOE78_00425.
alpha-D-Glucose 6-phosphate <=> D-Fructose 6-phosphate (R13199, EC 5.3.1.9). Catalysed by glucose-6-phosphate isomerase: FOE78_00425.
D-Glucose 6-phosphate <=> D-Glucose. ATP + D-Glucose <=> ADP + D-Glucose 6-phosphate (R00299, EC 2.7.1.2). Catalysed by glucokinase: FOE78_18485.
D-Glucose 6-phosphate <=> D-Fructose 6-phosphate (R00771, EC 5.3.1.9). Catalysed by glucose-6-phosphate isomerase: FOE78_00425.
D-Glucose 6-phosphate <=> 1D-myo-Inositol 3-phosphate (R07324, EC 5.5.1.4). Catalysed by myo-inositol-1-phosphate synthase: FOE78_16035.
alpha,alpha-Trehalose <=> D-Glucose. alpha,alpha-Trehalose + H2O <=> 2 D-Glucose (R00010, EC 3.2.1.28). Catalysed by alpha,alpha-trehalase: FOE78_14170.
alpha,alpha-Trehalose <=> D-Glucose. alpha,alpha-Trehalose + Orthophosphate <=> D-Glucose + beta-D-Glucose 1-phosphate (R02727, EC 2.4.1.64). Catalysed by alpha,alpha-trehalose phosphorylase: FOE78_21965.
Succinate <=> Succinyl-CoA. ATP + Succinate + CoA <=> ADP + Orthophosphate + Succinyl-CoA (R00405, EC 6.2.1.5). Catalysed by succinyl-CoA synthetase alpha subunit: sucD (FOE78_06640); succinyl-CoA synthetase beta subunit: sucC (FOE78_06635).
Succinate <=> Fumarate. Quinone + Succinate <=> Hydroquinone + Fumarate (R02164, EC 1.3.5.1). Catalysed by succinate dehydrogenase iron-sulfur subunit: FOE78_10915; succinate dehydrogenase cytochrome b subunit: FOE78_10905; succinate dehydrogenase flavoprotein subunit: frdA (FOE78_10885); succinate dehydrogenase iron-sulfur subunit: sdhB (FOE78_10890); succinate dehydrogenase subunit C: FOE78_10895.
gamma-Carotene <=> Chlorobactene. gamma-Carotene + 2 Acceptor <=> Chlorobactene + 2 Reduced acceptor (R07541, EC 1.3.99.39). Catalysed by carotenoid phi-ring synthase / carotenoid chi-ring synthase: FOE78_05420.
Penicillin <=> 6-Aminopenicillanate. Penicillin + H2O <=> Carboxylate + 6-Aminopenicillanate (R02170, EC 3.5.1.11). Catalysed by penicillin G amidase: FOE78_19895, FOE78_20870.
Penicillin <=> Penicilloic acid. Penicillin + H2O <=> Penicilloic acid (R06363, EC 3.5.2.6). Catalysed by beta-lactamase class A: FOE78_13670.
Aminofructose 6-phosphate <=> Iminoerythrose 4-phosphate. Aminofructose 6-phosphate + D-Ribose 5-phosphate <=> Iminoerythrose 4-phosphate + Sedoheptulose 7-phosphate (R06590, EC 2.2.1.1). Catalysed by transketolase: FOE78_17755.
IMP <=> 1-(5'-Phosphoribosyl)-5-formamido-4-imidazolecarboxamide. IMP + H2O <=> 1-(5'-Phosphoribosyl)-5-formamido-4-imidazolecarboxamide (R01127, EC 3.5.4.10). Catalysed by phosphoribosylaminoimidazolecarboxamide formyltransferase / IMP cyclohydrolase: FOE78_20290.
Xanthosine 5'-phosphate <=> Xanthine. Xanthosine 5'-phosphate + Diphosphate <=> Xanthine + 5-Phospho-alpha-D-ribose 1-diphosphate (R02142, EC 2.4.2.8). Catalysed by hypoxanthine phosphoribosyltransferase: hpt (FOE78_04040).
Xanthosine 5'-phosphate <=> Xanthosine. Xanthosine 5'-phosphate + H2O <=> Xanthosine + Orthophosphate (R02719, EC 3.1.3.5). Catalysed by 5'-nucleotidase: FOE78_21465.
Xanthosine <=> Xanthine. Xanthosine + H2O <=> Xanthine + D-Ribose (R02143, EC 3.2.2.1). Catalysed by purine nucleosidase: FOE78_01630.
Xanthosine <=> Xanthine. Xanthosine + Orthophosphate <=> Xanthine + alpha-D-Ribose 1-phosphate (R02297, EC 2.4.2.1). Catalysed by purine-nucleoside phosphorylase: FOE78_06935.
Sulfate <=> Adenylyl sulfate. ATP + Sulfate <=> Diphosphate + Adenylyl sulfate (R00529, EC 2.7.7.4). Catalysed by sulfate adenylyltransferase subunit 1: cysN (FOE78_16810); sulfate adenylyltransferase subunit 2: cysD (FOE78_16815).
beta-D-Glucose <=> beta-D-Glucose 6-phosphate. ATP + beta-D-Glucose <=> ADP + beta-D-Glucose 6-phosphate (R01600, EC 2.7.1.2). Catalysed by glucokinase: FOE78_18485.
beta-D-Glucose <=> beta-D-Glucose 6-phosphate. Polyphosphate + beta-D-Glucose <=> Polyphosphate + beta-D-Glucose 6-phosphate (R02187, EC 2.7.1.63). Catalysed by polyphosphate glucokinase: FOE78_00355.
Apo-[acyl-carrier protein] <=> Acyl-carrier protein. CoA + Apo-[acyl-carrier protein] <=> Adenosine 3',5'-bisphosphate + Acyl-carrier protein (R01625, EC 2.7.8.7). Catalysed by holo-[acyl-carrier protein] synthase: FOE78_06425.
alpha-D-Glucose <=> alpha-D-Glucose 6-phosphate. ATP + alpha-D-Glucose <=> ADP + alpha-D-Glucose 6-phosphate (R01786, EC 2.7.1.2). Catalysed by glucokinase: FOE78_18485.
alpha-D-Glucose <=> alpha-D-Glucose 6-phosphate. Polyphosphate + alpha-D-Glucose <=> Polyphosphate + alpha-D-Glucose 6-phosphate (R02189, EC 2.7.1.63). Catalysed by polyphosphate glucokinase: FOE78_00355.
N-Acetylornithine <=> N-Acetyl-L-glutamate 5-semialdehyde. N-Acetylornithine + 2-Oxoglutarate <=> N-Acetyl-L-glutamate 5-semialdehyde + L-Glutamate (R02283, EC 2.6.1.11). Catalysed by acetylornithine/N-succinyldiaminopimelate aminotransferase: FOE78_09255.
Bilirubin beta-diglucuronide <=> D-Urobilinogen. Bilirubin beta-diglucuronide + 2 H2O + 3 Reduced acceptor <=> D-Urobilinogen + 2 D-Glucuronate + 3 Acceptor (R04979, EC 3.2.1.31). Catalysed by beta-glucuronidase: uidA (FOE78_16155).
Prunasin <=> Mandelonitrile. Prunasin + H2O <=> Mandelonitrile + D-Glucose (R02558, EC 3.2.1.21). Catalysed by beta-glucosidase: FOE78_00970, FOE78_20545.
Long-chain alcohol <=> Wax ester. Long-chain acyl-CoA + Long-chain alcohol <=> CoA + Wax ester (R13459, EC 2.3.1.75). Catalysed by wax synthase / diacylglycerol O-acyltransferase: FOE78_11290.
Prunasin <=> Amygdalin. Prunasin + D-Glucose <=> Amygdalin + H2O (R02985, EC 3.2.1.21). Catalysed by beta-glucosidase: FOE78_00970, FOE78_20545.
Links (S)-2-Methylbutanoyl-CoA and CoA. (S)-2-Methylbutanoyl-CoA + Enzyme N6-(dihydrolipoyl)lysine <=> CoA + [Dihydrolipoyllysine-residue (2-methylpropanoyl)transferase] S-(2-methylbutanoyl)dihydrolipoyllysine (R03174, EC 2.3.1.168). Catalysed by 2-oxoisovalerate dehydrogenase E2 component (dihydrolipoyl transacylase): FOE78_00630.
5-Phosphoribosylamine <=> 5'-Phosphoribosylglycinamide. ATP + 5-Phosphoribosylamine + Glycine <=> ADP + Orthophosphate + 5'-Phosphoribosylglycinamide (R04144, EC 6.3.4.13). Catalysed by phosphoribosylamine---glycine ligase: purD (FOE78_23230).
5'-Phosphoribosyl-N-formylglycinamide <=> 2-(Formamido)-N1-(5'-phosphoribosyl)acetamidine. ATP + 5'-Phosphoribosyl-N-formylglycinamide + L-Glutamine + H2O <=> ADP + Orthophosphate + 2-(Formamido)-N1-(5'-phosphoribosyl)acetamidine + L-Glutamate (R04463, EC 6.3.5.3). Catalysed by phosphoribosylformylglycinamidine synthase subunit PurS: purS (FOE78_23145); phosphoribosylformylglycinamidine synthase subunit PurQ / glutaminase: purQ; phosphoribosylformylglycinamidine synthase subunit PurL: purL (FOE78_23115).
5-Carboxyamino-1-(5-phospho-D-ribosyl)imidazole <=> 1-(5-Phospho-D-ribosyl)-5-amino-4-imidazolecarboxylate (R07405, EC 5.4.99.18). Catalysed by 5-(carboxyamino)imidazole ribonucleotide mutase: purE (FOE78_07230).
1-(5-Phospho-D-ribosyl)-5-amino-4-imidazolecarboxylate <=> 1-(5'-Phosphoribosyl)-5-amino-4-(N-succinocarboxamide)-imidazole. ATP + 1-(5-Phospho-D-ribosyl)-5-amino-4-imidazolecarboxylate + L-Aspartate <=> ADP + Orthophosphate + 1-(5'-Phosphoribosyl)-5-amino-4-(N-succinocarboxamide)-imidazole (R04591, EC 6.3.2.6). Catalysed by phosphoribosylaminoimidazole-succinocarboxamide synthase: FOE78_23165.
1-(5'-Phosphoribosyl)-5-amino-4-(N-succinocarboxamide)-imidazole <=> 1-(5'-Phosphoribosyl)-5-amino-4-imidazolecarboxamide. 1-(5'-Phosphoribosyl)-5-amino-4-(N-succinocarboxamide)-imidazole <=> Fumarate + 1-(5'-Phosphoribosyl)-5-amino-4-imidazolecarboxamide (R04559, EC 4.3.2.2). Catalysed by adenylosuccinate lyase: FOE78_23225.
1-(5'-Phosphoribosyl)-5-amino-4-imidazolecarboxamide <=> 1-(5'-Phosphoribosyl)-5-formamido-4-imidazolecarboxamide. 10-Formyltetrahydrofolate + 1-(5'-Phosphoribosyl)-5-amino-4-imidazolecarboxamide <=> Tetrahydrofolate + 1-(5'-Phosphoribosyl)-5-formamido-4-imidazolecarboxamide (R04560, EC 2.1.2.3). Catalysed by phosphoribosylaminoimidazolecarboxamide formyltransferase / IMP cyclohydrolase: FOE78_20290.
dTDP-6-deoxy-beta-L-talose <=> dTDP-L-rhamnose (R10279, EC 5.1.3.25). Catalysed by dTDP-L-rhamnose 4-epimerase: FOE78_09765.
Links Very-long-chain acyl-[acyl-carrier protein] and Very-long-chain trans-2-enoyl-[acyl-carrier protein]. Very-long-chain acyl-[acyl-carrier protein] + NAD+ <=> Very-long-chain trans-2-enoyl-[acyl-carrier protein] + NADH + H+ (R13265, EC 1.3.1.118). Catalysed by meromycolic acid enoyl-[acyl-carrier protein] reductase: fabI.
Sucrose <=> D-Fructose. Sucrose + H2O <=> D-Fructose + D-Glucose (R00801, EC 3.2.1.26). Catalysed by beta-fructofuranosidase: FOE78_10465.
alpha,alpha'-Trehalose 6-phosphate <=> alpha,alpha-Trehalose. alpha,alpha'-Trehalose 6-phosphate + H2O <=> alpha,alpha-Trehalose + Orthophosphate (R02778, EC 3.1.3.12). Catalysed by trehalose 6-phosphate phosphatase: otsB (FOE78_10170).
Links UDP-glucose and UDP-6-sulfoquinovose. UDP-glucose + Sulfite <=> UDP-6-sulfoquinovose + H2O (R05775, EC 3.13.1.1). Catalysed by UDP-sulfoquinovose synthase: FOE78_03020.
(S)-3-Methyl-2-oxopentanoic acid + Enzyme N6-(lipoyl)lysine <=> [Dihydrolipoyllysine-residue (2-methylpropanoyl)transferase] S-(2-methylbutanoyl)dihydrolipoyllysine + CO2 (R04225, EC 1.2.4.4). Catalysed by 2-oxoisovalerate dehydrogenase E1 component subunit alpha: pdhA (FOE78_00640); 2-oxoisovalerate dehydrogenase E1 component: FOE78_06895.
Enzyme N6-(dihydrolipoyl)lysine + NAD+ <=> Enzyme N6-(lipoyl)lysine + NADH + H+ (R07618, EC 1.8.1.4). Catalysed by dihydrolipoyl dehydrogenase: lpdA.
Long-chain acyl-[acyl-carrier protein] + NAD+ <=> Long-chain trans-2-enoyl-[acyl-carrier protein] + NADH + H+ (R13261, EC 1.3.1.118). Catalysed by meromycolic acid enoyl-[acyl-carrier protein] reductase: fabI.

## Modules complete in this genome
Valine/isoleucine biosynthesis, pyruvate => valine / 2-oxobutanoate => isoleucine (M00019)
Phenylalanine biosynthesis, chorismate => phenylpyruvate => phenylalanine (M00024)
Riboflavin biosynthesis, plants and bacteria, GTP => riboflavin/FMN/FAD (M00125)
Histidine biosynthesis, PRPP => histidine (M00026)
C5 isoprenoid biosynthesis, non-mevalonate pathway (M00096)
Leucine biosynthesis, 2-oxoisovalerate => 2-oxoisocaproate (M00432)
dTDP-L-Rha biosynthesis, Glc-1P => dTDP-L-Rha (M00793)
